panAcinetobacter_pittii (opencobra/cobratoolbox): Pyrimidine synthesis
Organism: an organism or community that the file does not name
12 reactions and 20 genes.

- 2 ATP + L-glutamine + H2O + Bicarbonate -> 2 ADP + Carbamoyl phosphate + L-glutamate + 2 H+ + phosphate in the cytosol. Carbamoyl-Phosphate Synthase (Glutamine-Hydrolysing) (EC 6.3.5.5), encoded by 871585.3.peg.2129 or 871585.3.peg.2130.
- L-aspartate + Carbamoyl phosphate -> N-Carbamoyl-L-aspartate + H+ + phosphate in the cytosol. aspartate carbamoyltransferase (EC 2.1.3.2), encoded by 871585.3.peg.440.
- (S)-dihydroorotate + H2O <-> N-Carbamoyl-L-aspartate + H+ in the cytosol. Dihydroorotase (EC 3.5.2.3), encoded by 871585.3.peg.344 or 871585.3.peg.441.
- ATP + L-glutamine + H2O + UTP -> ADP + CTP + L-glutamate + 2 H+ + phosphate in the cytosol. CTP Synthase (Glutamine) (EC 6.3.4.2), encoded by 871585.3.peg.1373.
- (S)-dihydroorotate + Ubiquinone-8 -> Orotate + Ubiquinol-8 in the cytosol. dihydoorotic acid dehydrogenase (quinone8), encoded by 871585.3.peg.1741.
- Orotate + 5-Phospho-alpha-D-ribose 1-diphosphate -> Orotidine 5-phosphate + Diphosphate in the cytosol. Orotidine-5-phosphate pyrophosphate phosphoribosyltransferase, encoded by 871585.3.peg.2808.
- H+ + Orotidine 5-phosphate -> CO2 + UMP in the cytosol. Orotidine-5-Phosphate Decarboxylase (EC 4.1.1.23), encoded by 871585.3.peg.964.
- (S)-dihydroorotate + Menaquinone 8 -> Menaquinol 8 + Orotate in the cytosol. dihydroorotic acid (menaquinone-8), encoded by 871585.3.peg.1741.
- (S)-dihydroorotate + Fumarate -> Orotate + Succinate in the cytosol. Fumarate dependent DHORD (EC 1.3.98.1), encoded by 1217689.3.peg.3243.
- GTP + Thymidine -> dTMP + GDP + H+ in the cytosol. thymidine kinase GTPThymidine, no gene assigned.
- ATP + Uridine -> ADP + H+ + UMP in the cytosol. Uridine Kinase (ATP:Uridine) (EC 2.7.1.213, 2.7.1.48), no gene assigned.
- alpha-D-Ribose 5-phosphate + uracil <-> H2O + Pseudouridine 5-phosphate in the cytosol. yUMP synthetase, encoded by (g.3519.peg.1993 and (g.3519.peg.2562 or g.3519.peg.1402)) or (g.3519.peg.3192 and (g.3519.peg.2797 or g.3519.peg.1307) and g.3519.peg.351 and g.3519.peg.186 and unknown gene and (g.3519.peg.2300 or g.3519.peg.2687)).